One subsystem of KBase model GCF_001187845.1, a genome-scale metabolic model of Octadecabacter temperatus: 4 reactions and 5 genes.
The model file names no subsystems; reactions are grouped by the subsystem or pathway that their identifiers have in BiGG, VMH, KEGG or MetaCyc, so a group may be only a fragment of its pathway.

1. D-Glucitol:NAD+ 2-oxidoreductase, EC 1.1.1.124, 1.1.1.138, 1.1.1.14
   NAD + Sorbitol ⇌ NADH + H+ + D-Fructose  (cytosol)
   Genes: OSB_RS05975

2. D-Mannitol:NAD+ 2-oxidoreductase, EC 1.1.1.11, 1.1.1.124, 1.1.1.138
   NAD + D-Mannitol ⇌ NADH + H+ + D-Fructose  (cytosol)
   Genes: OSB_RS05980

3. D-Mannose 6-phosphate 1,6-phosphomutase, EC 5.4.2.8
   D-mannose-6-phosphate ⇌ D-Mannose1-phosphate  (cytosol)
   Genes: OSB_RS11605 and OSB_RS13250

4. GDP:D-mannose-1-phosphate guanylyltransferase, EC 2.7.7.22
   GDP + D-Mannose1-phosphate ⇌ Phosphate + GDP-mannose  (cytosol)
   Genes: OSB_RS10375

Genes: OSB_RS10375, OSB_RS05975, OSB_RS05980, OSB_RS11605, OSB_RS13250

Subsystem: Fructose and mannose metabolism